AGORA2 Enterococcus faecalis D6: Exchange/demand reaction
Organism: Enterococcus faecalis D6
189 reactions and 135 genes.

- ATP + H2O → ADP + H+ + phosphate in the cytosol. Demand for ATP, Cytosolic, no gene assigned.
- → DNA replication in the cytosol. DNA replication, encoded by EFLG_RS17650 and EFLG_RS08530 and (EFLG_RS15835 or WP_002359210.1) and EFLG_RS15255 and EFLG_RS06935 and (WP_002364599.1 or EFLG_RS05815 or WP_002365911.1 or EFLG_RS15850 or EFLG_RS05870 or WP_002378463.1 or WP_010710134.1) and unknown gene and EFLG_RS15820 and EFLG_RS10360 and EFLG_RS10415 and EFLG_RS06940 and EFLG_RS17775 and (EFLG_RS10495 or WP_002378297.1) and EFLG_RS13970 and unknown gene and EFLG_RS10060 and (WP_002361457.1 or EFLG_RS15840) and (WP_002356013.1 or EFLG_RS15815) and EFLG_RS15345 and EFLG_RS10055 and (EFLG_RS07640 or EFLG_RS09720) and (EFLG_RS09900 or WP_002357484.1) and (EFLG_RS10420 or WP_002357626.1).
- → Protein biosynthesis in the cytosol. Protein biosynthesis, encoded by EFLG_RS17520 and unknown gene and EFLG_RS08175 and EFLG_RS14075 and EFLG_RS15045 and EFLG_RS07315 and EFLG_RS08930 and EFLG_RS16455 and EFLG_RS15845 and EFLG_RS16525 and (EFLG_RS06290 or EFLG_RS15435 or EFLG_RS18115 or EFLG_RS15110) and (EFLG_RS16555 or EFLG_RS18110 or EFLG_RS06275) and EFLG_RS18485 and EFLG_RS16495 and EFLG_RS15050 and EFLG_RS16535 and (EFLG_RS06485 or EFLG_RS11710) and EFLG_RS06950 and EFLG_RS16560 and EFLG_RS16540 and EFLG_RS07865 and EFLG_RS16625 and EFLG_RS16545 and (EFLG_RS16245 or EFLG_RS15605) and EFLG_RS16025 and EFLG_RS16485 and (WP_002401622.1 or EFLG_RS0104760) and EFLG_RS16615 and EFLG_RS16515 and EFLG_RS15040 and EFLG_RS09200 and EFLG_RS15810 and EFLG_RS13955 and EFLG_RS15855 and EFLG_RS16520 and EFLG_RS10865 and EFLG_RS12165 and EFLG_RS06955 and EFLG_RS17730 and EFLG_RS16500 and EFLG_RS15865 and EFLG_RS07790 and EFLG_RS08330 and EFLG_RS16460 and EFLG_RS08925 and (EFLG_RS17765 or WP_002378815.1) and EFLG_RS12480 and (EFLG_RS08550 or EFLG_RS06280 or EFLG_RS12095 or EFLG_RS06075) and EFLG_RS16505 and EFLG_RS16510 and EFLG_RS18490 and EFLG_RS16015 and EFLG_RS17545 and EFLG_RS16585 and EFLG_RS16550 and EFLG_RS13780 and (EFLG_RS14880 or EFLG_RS13405) and EFLG_RS16610 and EFLG_RS12485 and EFLG_RS16530 and EFLG_RS13750 and EFLG_RS13785 and EFLG_RS16580 and EFLG_RS13825 and EFLG_RS16575 and EFLG_RS16490 and EFLG_RS06960 and EFLG_RS16570 and EFLG_RS13615 and EFLG_RS16775 and EFLG_RS16565 and EFLG_RS16985 and EFLG_RS11500 and EFLG_RS07795 and EFLG_RS15445 and EFLG_RS16605 and EFLG_RS08165.
- → RNA transcription in the cytosol. RNA transcription, encoded by (EFLG_RS15805 or WP_002356011.1) and EFLG_RS16620 and EFLG_RS18520 and unknown gene and EFLG_RS18515 and EFLG_RS10490 and EFLG_RS17655 and EFLG_RS09310 and EFLG_RS10325 and EFLG_RS12170 and EFLG_RS09675 and EFLG_RS09305 and unknown gene.
Boundary reactions, cytosol, leaves the system: 2-(Hydroxymethyl)phenol; 4-Hydroxy-benzyl alcohol; 5-deoxyribose; 5-Methylthio-D-ribose; glycolaldehyde; Hydroquinone; Sodium; teichuronic acid (GlcA + GalNac, 45 repeating unit).
Boundary reactions, cytosol, both ways: 4,5-dihydroxy-2,3-pentanedione; Produced biomass; Peptidoglycan polymer (n-1 subunits).
Boundary reactions, extracellular space, both ways: 1,5-Diaminopentane; 2-Oxobutanoate; L-dopa; 4-Aminobenzoate; 4-Amino-5-hydroxymethyl-2-methylpyrimidine; 5-Fluorouracil; 5-Methyltetrahydrofolate; 7-Aminoclonazepam; chenodeoxycholate; Acetate; Acetaldehyde; N-acetyl-D-glucosamine; (R)-Acetoin; Adenine; Adenosine; Adenosylcobalamin; L-alanine; L-alanyl-L-aspartate; L-alanyl-L-glutamine; L-alanyl-L-glutamate; L-alanylglycine; L-alanyl-L-histidine; L-alanyl-L-leucine; L-alanyl-L-threonine; Allantoin; 7-Amino Nitrozepam; L-arabinose; Arbutin; L-arginine; Arsenobetaine; L-asparagine; L-aspartate; (R)-3-hydroxybutyrate; Biotin; calcium(2+); Cob(I)alamin; Cob(II)alamin; Cadmium; cellobiose; L-cysteinylglycine; Chloramphenicol; Choline; Cholate; Choline sulfate; Citrate; Chloride; Carbon dioxide; Co2+; L-Carnitine; cytosine; crotonobetaine; Cu2+; L-cysteine; Clonazepam; deoxycholic acid; Gemcitabine; 2,2-Difluorodeoxyuridine; glycochenodeoxycholate; Dopamine; 2-deoxy-D-ribose; Ethanolamine; Ethanol; 5-Fluorocytosine; Fe2+; Fe3+; Ferrichrome; Folate; Formate; D-Fructose; D-Galactose; galactitol; D-Glucosamine; gamma-butyrobetaine; glycocholate; D-glucose; D-gluconate; L-glutamine; L-glutamate; Glycine; Glycyl-L-asparagine; Glycyl-L-aspartate; glycine betaine; Glycerol; Gly-Cys; Glycyl-L-glutamine; Glycyl-L-glutamate; Glycylleucine; Glycyl-L-methionine; Glycylphenylalanine; Glycylproline; Glycyl-L-tyrosine; Guanine; proton; Water; Hydrogen sulfide; Hg2+; L-histidine; Hypoxanthine; L-isoleucine; potassium; Kestose (2 fru, 1 glc inulin-type fructo-oligosaccharide); Kestopentaose (4 fru, 1 glc inulin-type fructo-oligosaccharide); Kestotetraose (3 fru, 1 glc inulin-type fructo-oligosaccharide); L-lactate; Lactose; L-leucine; L-lysine; L-malate; Maltose; Maltohexaose; maltotriose; D-Mannose; D-Methionine; L-methionine; L-methionyl-L-alanine; L-methionine-R-sulfoxide; L-Methionine Sulfoxide; magnesium; Mn2+; D-Mannitol; Menaquinone 7; Menaquinone 8; Sodium; Nicotinate; Nitrosochloramphenicol; Ammonium; NMN; Nitrite; Nitrate; Nitrazepam, Benzalin, Neozepam; O2; octadecanoate (n-C18:0); Ornithine; Lead; L-phenylalanine; Protoheme; hydrogenphosphate; (R)-Pantothenate; Diphosphate; L-proline; Putrescine; Pyridoxamine; Pyridoxal; Pyridoxine; Pyruvate; Ubiquinone-8; R406; R788 (Fostamatinib); D-ribose; Riboflavin.
Boundary reactions, extracellular space, both ways: Salicin; D-glucitol; L-serine; sulfate; Spermidine; Succinate; Sucrose; Taurine; taurocholate; taurochenodeoxycholate; Taurodeoxycholic acid; 5,6,7,8-Tetrahydrofolate; Thiamin; L-threonine; trimethylamine; Trimethylamine N-oxide; Trehalose; L-tryptophan; Tyramine; L-tyrosine; uracil; L-valine; Xanthine; Zinc.